A KEGG organism pathway
Organism: Sulfolobus sp. S-194 (Prokaryotes > Archaea > Thermoproteota > Sulfolobus)
Genes are placed on KEGG's reference pathway by orthology. The organism may not use every step.
Only part of this genome's gene assignments is listed here.

[Reaction sequence 1]
(1) Acetyl-CoA <=> Acetoacetyl-CoA. 2 Acetyl-CoA <=> CoA + Acetoacetyl-CoA (R00238, EC 2.3.1.9). Catalysed by acetyl-CoA C-acetyltransferase: EWF20_01150, EWF20_01320, EWF20_03930, EWF20_08785, EWF20_11630, EWF20_11635, EWF20_14290.
(2) Acetoacetyl-CoA + Acetyl-CoA <=> (S)-3-Hydroxy-3-methylglutaryl-CoA. (S)-3-Hydroxy-3-methylglutaryl-CoA + CoA <=> Acetyl-CoA + H2O + Acetoacetyl-CoA (R01978, EC 2.3.3.10). Catalysed by hydroxymethylglutaryl-CoA synthase: EWF20_08780.
(3) (S)-3-Hydroxy-3-methylglutaryl-CoA <=> (R)-Mevalonate. (R)-Mevalonate + CoA + 2 NADP+ <=> (S)-3-Hydroxy-3-methylglutaryl-CoA + 2 NADPH + 2 H+ (R02082, EC 1.1.1.34). Catalysed by hydroxymethylglutaryl-CoA reductase (NADPH): hmgA (EWF20_08795).
(4) (R)-Mevalonate <=> (R)-5-Phosphomevalonate. ATP + (R)-Mevalonate <=> ADP + (R)-5-Phosphomevalonate (R02245, EC 2.7.1.36). Catalysed by mevalonate kinase: mvk (EWF20_13095).
(5) (R)-5-Phosphomevalonate <=> (R)-5-Diphosphomevalonate. ATP + (R)-5-Phosphomevalonate <=> ADP + (R)-5-Diphosphomevalonate (R03245, EC 2.7.4.2). Catalysed by phosphomevalonate kinase: EWF20_07530.
(6) (R)-5-Diphosphomevalonate <=> Isopentenyl diphosphate. ATP + (R)-5-Diphosphomevalonate <=> ADP + Orthophosphate + Isopentenyl diphosphate + CO2 (R01121, EC 4.1.1.33). Catalysed by diphosphomevalonate decarboxylase: mvaD (EWF20_07535).
(7) Isopentenyl diphosphate <=> Dimethylallyl diphosphate (R01123, EC 5.3.3.2). Catalysed by isopentenyl-diphosphate Delta-isomerase: fni (EWF20_12460).

[Reaction sequence 2 (genes listed for only part of it)]
(1) Chorismate <=> Anthranilate. Chorismate + Ammonia <=> Anthranilate + Pyruvate + H2O (R00985, EC 4.1.3.27). Catalysed by anthranilate synthase component I: EWF20_08325. Alternatively: Chorismate + L-Glutamine <=> Anthranilate + Pyruvate + L-Glutamate (R00986, EC 4.1.3.27). Catalysed by anthranilate synthase component I: EWF20_08325.
(2) Anthranilate <=> N-(5-Phospho-D-ribosyl)anthranilate. N-(5-Phospho-D-ribosyl)anthranilate + Diphosphate <=> Anthranilate + 5-Phospho-alpha-D-ribose 1-diphosphate (R01073, EC 2.4.2.18). Catalysed by anthranilate phosphoribosyltransferase: trpD (EWF20_08335).
(3) N-(5-Phospho-D-ribosyl)anthranilate <=> 1-(2-Carboxyphenylamino)-1-deoxy-D-ribulose 5-phosphate. Reaction R03509.
(4) 1-(2-Carboxyphenylamino)-1-deoxy-D-ribulose 5-phosphate <=> Indoleglycerol phosphate. 1-(2-Carboxyphenylamino)-1-deoxy-D-ribulose 5-phosphate <=> Indoleglycerol phosphate + CO2 + H2O (R03508, EC 4.1.1.48). Catalysed by indole-3-glycerol phosphate synthase: trpC (EWF20_08315).
(5) Indoleglycerol phosphate <=> L-Tryptophan. Reaction R02722.

[Reaction sequence 3]
(1) D-Glucose 1-phosphate <=> dTDP-glucose. dTTP + D-Glucose 1-phosphate <=> Diphosphate + dTDP-glucose (R02328, EC 2.7.7.24). Catalysed by glucose-1-phosphate thymidylyltransferase: EWF20_10445, EWF20_13090; UDP-N-acetylglucosamine diphosphorylase / glucose-1-phosphate thymidylyltransferase / UDP-N-acetylgalactosamine diphosphorylase / glucosamine-1-phosphate N-acetyltransferase / galactosamine-1-phosphate N-acetyltransferase: EWF20_03570.
(2) dTDP-glucose <=> dTDP-4-oxo-6-deoxy-D-glucose. dTDP-glucose <=> dTDP-4-oxo-6-deoxy-D-glucose + H2O (R06513, EC 4.2.1.46). Catalysed by dTDP-glucose 4,6-dehydratase: EWF20_10450.
(3) dTDP-4-oxo-6-deoxy-D-glucose <=> dTDP-4-dehydro-beta-L-rhamnose (R06514, EC 5.1.3.13). Catalysed by dTDP-4-dehydrorhamnose 3,5-epimerase: rfbC (EWF20_10435).
(4) dTDP-4-dehydro-beta-L-rhamnose <=> dTDP-L-rhamnose. dTDP-L-rhamnose + NADP+ <=> dTDP-4-dehydro-beta-L-rhamnose + NADPH + H+ (R02777, EC 1.1.1.133). Catalysed by dTDP-4-dehydrorhamnose reductase: EWF20_14330.

[Reaction sequence 4 (genes listed for only part of it)]
(1) 3-Methyl-2-oxobutanoic acid + Acetyl-CoA <=> alpha-Isopropylmalate. alpha-Isopropylmalate + CoA <=> Acetyl-CoA + 3-Methyl-2-oxobutanoic acid + H2O (R01213, EC 2.3.3.13). Catalysed by 2-isopropylmalate synthase: EWF20_04060, lysS (EWF20_08715), EWF20_13190.
(2) alpha-Isopropylmalate <=> (2R,3S)-3-Isopropylmalate. alpha-Isopropylmalate <=> 2-Isopropylmaleate + H2O (R03968, EC 4.2.1.33). Catalysed by 3-isopropylmalate/(R)-2-methylmalate dehydratase small subunit: EWF20_04380, leuD (EWF20_07400). Then: (2R,3S)-3-Isopropylmalate <=> 2-Isopropylmaleate + H2O (R04001, EC 4.2.1.33). Catalysed by 3-isopropylmalate/(R)-2-methylmalate dehydratase small subunit: EWF20_04380, leuD.
(3) (2R,3S)-3-Isopropylmalate => 4-Methyl-2-oxopentanoate. Reaction R04426 then R01652.

[Reaction sequence 5 (genes listed for only part of it)]
(1) Pyruvate <=> (S)-2-Acetolactate. (S)-2-Acetolactate + CO2 <=> 2 Pyruvate (R00226, EC 2.2.1.6). Catalysed by acetolactate synthase I/II/III large subunit: EWF20_09310.
(2) (S)-2-Acetolactate <=> 3-Hydroxy-3-methyl-2-oxobutanoic acid (R05071, EC 1.1.1.86). Catalysed by ketol-acid reductoisomerase: ilvC (EWF20_09300).
(3) 3-Hydroxy-3-methyl-2-oxobutanoic acid <=> (R)-2,3-Dihydroxy-3-methylbutanoate. (R)-2,3-Dihydroxy-3-methylbutanoate + NADP+ <=> 3-Hydroxy-3-methyl-2-oxobutanoic acid + NADPH + H+ (R04440, EC 1.1.1.86). Catalysed by ketol-acid reductoisomerase: ilvC.
- Alternative to steps 2-3: (S)-2-Acetolactate => (R)-2,3-Dihydroxy-3-methylbutanoate. (R)-2,3-Dihydroxy-3-methylbutanoate + NADP+ <=> (S)-2-Acetolactate + NADPH + H+ (R04439, EC 1.1.1.86). Catalysed by ketol-acid reductoisomerase: ilvC.
(4) (R)-2,3-Dihydroxy-3-methylbutanoate <=> 3-Methyl-2-oxobutanoic acid. (R)-2,3-Dihydroxy-3-methylbutanoate <=> 3-Methyl-2-oxobutanoic acid + H2O (R04441, EC 4.2.1.9). Catalysed by dihydroxy-acid dehydratase: ilvD (EWF20_13040).
(5) 3-Methyl-2-oxobutanoic acid <=> L-Valine. Reaction R01214.
(6) New starting compound: 2-Oxobutanoate <=> (S)-2-Aceto-2-hydroxybutanoate. Pyruvate + 2-Oxobutanoate <=> (S)-2-Aceto-2-hydroxybutanoate + CO2 (R08648, EC 2.2.1.6). Catalysed by acetolactate synthase I/II/III large subunit: EWF20_09310.
(7) (S)-2-Aceto-2-hydroxybutanoate <=> (R)-3-Hydroxy-3-methyl-2-oxopentanoate (R05069, EC 1.1.1.86). Catalysed by ketol-acid reductoisomerase: ilvC.
(8) (R)-3-Hydroxy-3-methyl-2-oxopentanoate <=> (R)-2,3-Dihydroxy-3-methylpentanoate. (R)-2,3-Dihydroxy-3-methylpentanoate + NADP+ <=> (R)-3-Hydroxy-3-methyl-2-oxopentanoate + NADPH + H+ (R05068, EC 1.1.1.86). Catalysed by ketol-acid reductoisomerase: ilvC.
(9) (R)-2,3-Dihydroxy-3-methylpentanoate <=> (S)-3-Methyl-2-oxopentanoic acid. (R)-2,3-Dihydroxy-3-methylpentanoate <=> (S)-3-Methyl-2-oxopentanoic acid + H2O (R05070, EC 4.2.1.9). Catalysed by dihydroxy-acid dehydratase: ilvD.
(10) (S)-3-Methyl-2-oxopentanoic acid <=> L-Isoleucine. Reaction R02199.

[Reaction sequence 6 (genes listed for only part of it)]
(1) 5-Phospho-alpha-D-ribose 1-diphosphate <=> 1-(5-Phospho-D-ribosyl)-ATP. 1-(5-Phospho-D-ribosyl)-ATP + Diphosphate <=> ATP + 5-Phospho-alpha-D-ribose 1-diphosphate (R01071, EC 2.4.2.17). Catalysed by ATP phosphoribosyltransferase: EWF20_09380.
(2) 1-(5-Phospho-D-ribosyl)-ATP <=> Phosphoribosyl-AMP. 1-(5-Phospho-D-ribosyl)-ATP + H2O <=> Phosphoribosyl-AMP + Diphosphate (R04035, EC 3.6.1.31). Catalysed by phosphoribosyl-ATP pyrophosphohydrolase: hisE (EWF20_09405).
(3) Phosphoribosyl-AMP <=> 5-(5-Phospho-D-ribosylaminoformimino)-1-(5-phosphoribosyl)-imidazole-4-carboxamide. Phosphoribosyl-AMP + H2O <=> 5-(5-Phospho-D-ribosylaminoformimino)-1-(5-phosphoribosyl)-imidazole-4-carboxamide (R04037, EC 3.5.4.19). Catalysed by phosphoribosyl-AMP cyclohydrolase: hisI (EWF20_09415).
(4) 5-(5-Phospho-D-ribosylaminoformimino)-1-(5-phosphoribosyl)-imidazole-4-carboxamide <=> N-(5'-Phospho-D-1'-ribulosylformimino)-5-amino-1-(5''-phospho-D-ribosyl)-4-imidazolecarboxamide. Reaction R04640.
(5) N-(5'-Phospho-D-1'-ribulosylformimino)-5-amino-1-(5''-phospho-D-ribosyl)-4-imidazolecarboxamide <=> D-erythro-1-(Imidazol-4-yl)glycerol 3-phosphate. N-(5'-Phospho-D-1'-ribulosylformimino)-5-amino-1-(5''-phospho-D-ribosyl)-4-imidazolecarboxamide + L-Glutamine <=> D-erythro-1-(Imidazol-4-yl)glycerol 3-phosphate + 1-(5'-Phosphoribosyl)-5-amino-4-imidazolecarboxamide + L-Glutamate (R04558, EC 4.3.2.10). Catalysed by imidazole glycerol-phosphate synthase subunit HisF: hisF (EWF20_09395); imidazole glycerol-phosphate synthase subunit HisH: hisH (EWF20_09410).
(6) D-erythro-1-(Imidazol-4-yl)glycerol 3-phosphate <=> 3-(Imidazol-4-yl)-2-oxopropyl phosphate. D-erythro-1-(Imidazol-4-yl)glycerol 3-phosphate <=> 3-(Imidazol-4-yl)-2-oxopropyl phosphate + H2O (R03457, EC 4.2.1.19). Catalysed by imidazoleglycerol-phosphate dehydratase: hisBd (EWF20_09390).
(7) 3-(Imidazol-4-yl)-2-oxopropyl phosphate <=> L-Histidinol phosphate. Reaction R03243.
(8) L-Histidinol phosphate <=> L-Histidinol. Reaction R03013.
(9) L-Histidinol <=> L-Histidinal. Reaction R03012.
(10) L-Histidinal <=> L-Histidine. Reaction R01163.

[Reaction sequence 7 (genes listed for only part of it)]
(1) Acetyl-CoA + Oxaloacetate <=> Citrate. Citrate + CoA <=> Acetyl-CoA + H2O + Oxaloacetate (R00351, EC 2.3.3.5). Catalysed by 2-methylcitrate synthase: EWF20_04310.
(2) Citrate <=> cis-Aconitate. Citrate <=> cis-Aconitate + H2O (R01325, EC 4.2.1.3). Catalysed by aconitate hydratase: acnA (EWF20_05625).
(3) cis-Aconitate <=> Isocitrate. Isocitrate <=> cis-Aconitate + H2O (R01900, EC 4.2.1.3). Catalysed by aconitate hydratase: acnA.
(4) Isocitrate <=> Glyoxylate. Reaction R00479.
(5) Acetyl-CoA + Glyoxylate => (S)-Malate. Reaction R00472 or R00473 then R10612.
(6) (S)-Malate <=> Oxaloacetate. (S)-Malate + NAD+ <=> Oxaloacetate + NADH + H+ (R00342, EC 1.1.1.37). Catalysed by malate dehydrogenase: EWF20_11685.

[Reaction sequence 8 (genes listed for only part of it)]
(1) Ammonia <=> L-Glutamine. ATP + L-Glutamate + Ammonia <=> ADP + Orthophosphate + L-Glutamine (R00253, EC 6.3.1.2). Catalysed by glutamine synthetase: EWF20_01675, EWF20_04225, glnA (EWF20_08985).
(2) L-Glutamine <=> Carbamoyl phosphate. 2 ATP + L-Glutamine + HCO3- + H2O <=> 2 ADP + Orthophosphate + L-Glutamate + Carbamoyl phosphate (R00575, EC 6.3.5.5). Catalysed by carbamoyl-phosphate synthase large subunit: carB (EWF20_09620); carbamoyl-phosphate synthase small subunit: carA (EWF20_09615).
(3) Carbamoyl phosphate <=> L-Citrulline. Carbamoyl phosphate + L-Ornithine <=> Orthophosphate + L-Citrulline (R01398, EC 2.1.3.3). Catalysed by ornithine carbamoyltransferase: argF (EWF20_08410).
(4) L-Citrulline <=> N-(L-Arginino)succinate. Reaction R01954.
(5) N-(L-Arginino)succinate <=> L-Arginine. N-(L-Arginino)succinate <=> Fumarate + L-Arginine (R01086, EC 4.3.2.1). Catalysed by argininosuccinate lyase: argH (EWF20_09610).
(6) L-Arginine <=> CO2 + Ammonia. Reaction R13308.

[Reaction sequence 9 (genes listed for only part of it)]
(1) L-Aspartate <=> 4-Phospho-L-aspartate. ATP + L-Aspartate <=> ADP + 4-Phospho-L-aspartate (R00480, EC 2.7.2.4). Catalysed by aspartate kinase: EWF20_08390.
(2) 4-Phospho-L-aspartate <=> L-Aspartate 4-semialdehyde. L-Aspartate 4-semialdehyde + Orthophosphate + NADP+ <=> 4-Phospho-L-aspartate + NADPH + H+ (R02291, EC 1.2.1.11). Catalysed by aspartate-semialdehyde dehydrogenase: asd (EWF20_08395).
(3) L-Aspartate 4-semialdehyde <=> L-Homoserine. Reaction R01773 or R01775.
(4) L-Homoserine <=> O-Phospho-L-homoserine. Reaction R01771.
(5) O-Phospho-L-homoserine <=> L-Threonine. O-Phospho-L-homoserine + H2O <=> L-Threonine + Orthophosphate (R01466, EC 4.2.3.1). Catalysed by threonine synthase: EWF20_08385.

[Further reactions]
- (S)-4-Amino-5-oxopentanoate <=> 5-Aminolevulinate. 5-Aminolevulinate <=> (S)-4-Amino-5-oxopentanoate (R02272, EC 5.4.3.8). Catalysed by glutamate-1-semialdehyde 2,1-aminomutase: hemL (EWF20_02020).
- 5-Aminolevulinate <=> Porphobilinogen. 2 5-Aminolevulinate <=> Porphobilinogen + 2 H2O (R00036, EC 4.2.1.24). Catalysed by porphobilinogen synthase: hemB (EWF20_02015).
- Porphobilinogen <=> Hydroxymethylbilane. 4 Porphobilinogen + H2O <=> Hydroxymethylbilane + 4 Ammonia (R00084, EC 2.5.1.61). Catalysed by hydroxymethylbilane synthase: hemC (EWF20_02025).
- Glycine <=> Ammonia. Glycine + Tetrahydrofolate + NAD+ <=> 5,10-Methylenetetrahydrofolate + Ammonia + CO2 + NADH + H+ (R01221, EC 1.4.1.27). Catalysed by dihydrolipoyl dehydrogenase: EWF20_04820, EWF20_09525, EWF20_11975, EWF20_12065; glycine cleavage system T protein (aminomethyltransferase): gcvT (EWF20_08205); glycine cleavage system H protein: gcvH (EWF20_08200), EWF20_12145, EWF20_12150.
- D-Mannose 6-phosphate <=> D-Mannose 1-phosphate (R01818, EC 5.4.2.8). Catalysed by phosphomannomutase / phosphoglucomutase: glmM (EWF20_02150).
- D-Mannose 1-phosphate <=> GDP-mannose. GTP + D-Mannose 1-phosphate <=> Diphosphate + GDP-mannose (R00885, EC 2.7.7.13). Catalysed by mannose-1-phosphate guanylyltransferase: EWF20_13625.
- Phosphoenolpyruvate + D-Erythrose 4-phosphate <=> 2-Dehydro-3-deoxy-D-arabino-heptonate 7-phosphate. Phosphoenolpyruvate + D-Erythrose 4-phosphate + H2O <=> 2-Dehydro-3-deoxy-D-arabino-heptonate 7-phosphate + Orthophosphate (R01826, EC 2.5.1.54). Catalysed by 3-deoxy-7-phosphoheptulonate synthase: aroF (EWF20_13555).
- Shikimate 3-phosphate <=> 5-O-(1-Carboxyvinyl)-3-phosphoshikimate. Phosphoenolpyruvate + Shikimate 3-phosphate <=> Orthophosphate + 5-O-(1-Carboxyvinyl)-3-phosphoshikimate (R03460, EC 2.5.1.19). Catalysed by 3-phosphoshikimate 1-carboxyvinyltransferase: aroA (EWF20_13580).
- 5-O-(1-Carboxyvinyl)-3-phosphoshikimate <=> Chorismate. 5-O-(1-Carboxyvinyl)-3-phosphoshikimate <=> Chorismate + Orthophosphate (R01714, EC 4.2.3.5). Catalysed by chorismate synthase: EWF20_13570.
- Starch <=> Maltodextrin. Starch + n H2O <=> (n+1) Maltodextrin (R11261, EC 3.2.1.68). Catalysed by isoamylase: glgX (EWF20_07915).
- 1-alpha-D-[(1->4)-alpha-D-Glucosyl](n-1)-alpha-D-glucopyranoside <=> alpha,alpha-Trehalose. 1-alpha-D-[(1->4)-alpha-D-Glucosyl](n-1)-alpha-D-glucopyranoside + H2O <=> alpha,alpha-Trehalose + Maltodextrin (R11256, EC 3.2.1.141). Catalysed by maltooligosyltrehalose trehalohydrolase: treZ (EWF20_07920).
- 3-Methyl-2-oxobutanoic acid <=> 2-Dehydropantoate. 5,10-Methylenetetrahydrofolate + 3-Methyl-2-oxobutanoic acid + H2O <=> Tetrahydrofolate + 2-Dehydropantoate (R01226, EC 2.1.2.11). Catalysed by 3-methyl-2-oxobutanoate hydroxymethyltransferase: panB (EWF20_04020).
- Acetyl-CoA <=> Malonyl-CoA. ATP + Acetyl-CoA + HCO3- <=> ADP + Orthophosphate + Malonyl-CoA (R00742, EC 6.4.1.2). Catalysed by acetyl-CoA/propionyl-CoA carboxylase: EWF20_04345; acetyl-CoA/propionyl-CoA carboxylase: EWF20_04335; biotin carboxyl carrier protein: EWF20_04340.
- Acetate <=> Acetyl-CoA. ATP + Acetate + CoA <=> AMP + Diphosphate + Acetyl-CoA (R00235, EC 6.2.1.1). Catalysed by acetyl-CoA synthetase: EWF20_00990, EWF20_01095, EWF20_01115, acs (EWF20_05050), EWF20_08115, EWF20_11615, EWF20_11655, acs (EWF20_12255), EWF20_12875.
- Glycerone phosphate <=> sn-Glycerol 1-phosphate. sn-Glycerol 1-phosphate + NAD+ <=> Glycerone phosphate + NADH + H+ (R05679, EC 1.1.1.261). Catalysed by glycerol-1-phosphate dehydrogenase [NAD(P)+]: EWF20_02795.
- Glycerone phosphate <=> sn-Glycerol 1-phosphate. sn-Glycerol 1-phosphate + NADP+ <=> Glycerone phosphate + NADPH + H+ (R05680, EC 1.1.1.261). Catalysed by glycerol-1-phosphate dehydrogenase [NAD(P)+]: EWF20_02795.
- Pyruvate <=> Phosphoenolpyruvate. ATP + Pyruvate + H2O <=> AMP + Phosphoenolpyruvate + Orthophosphate (R00199, EC 2.7.9.2). Catalysed by pyruvate, water dikinase: ppsA (EWF20_08365).
- Pyruvate <=> Phosphoenolpyruvate. ATP + Pyruvate <=> ADP + Phosphoenolpyruvate (R00200, EC 2.7.1.40). Catalysed by pyruvate kinase: pyk (EWF20_11270).
- Pyruvate <=> Acetyl-CoA. Pyruvate + CoA + NAD+ <=> Acetyl-CoA + CO2 + NADH + H+ (R00209, EC 1.2.1.104). Catalysed by dihydrolipoyl dehydrogenase: EWF20_04820, EWF20_09525, EWF20_11975, EWF20_12065.
- Pyruvate <=> Acetyl-CoA. 2 Reduced ferredoxin + Acetyl-CoA + CO2 + 2 H+ <=> 2 Oxidized ferredoxin + Pyruvate + CoA (R01196, EC 1.2.7.1, 1.2.7.11). Catalysed by pyruvate ferredoxin oxidoreductase alpha subunit: EWF20_11560; pyruvate ferredoxin oxidoreductase beta subunit: EWF20_09770, EWF20_11555; pyruvate ferredoxin oxidoreductase delta subunit: EWF20_09760, EWF20_11565; pyruvate ferredoxin oxidoreductase gamma subunit: EWF20_09755, EWF20_11570; 2-oxoglutarate/2-oxoacid ferredoxin oxidoreductase subunit alpha: EWF20_13705, EWF20_14360; 2-oxoglutarate/2-oxoacid ferredoxin oxidoreductase subunit beta: EWF20_13700, EWF20_14355.
- Oxaloacetate <=> Phosphoenolpyruvate. GTP + Oxaloacetate <=> GDP + Phosphoenolpyruvate + CO2 (R00431, EC 4.1.1.32). Catalysed by phosphoenolpyruvate carboxykinase (GTP): EWF20_06805.
- Oxaloacetate <=> Phosphoenolpyruvate. ITP + Oxaloacetate <=> IDP + Phosphoenolpyruvate + CO2 (R00726, EC 4.1.1.32). Catalysed by phosphoenolpyruvate carboxykinase (GTP): EWF20_06805.
- 2-Oxoglutarate <=> Succinyl-CoA. 2 Reduced ferredoxin + Succinyl-CoA + CO2 + 2 H+ <=> 2 Oxidized ferredoxin + 2-Oxoglutarate + CoA (R01197, EC 1.2.7.11, 1.2.7.3). Catalysed by 2-oxoglutarate/2-oxoacid ferredoxin oxidoreductase subunit alpha: EWF20_13705, EWF20_14360; 2-oxoglutarate/2-oxoacid ferredoxin oxidoreductase subunit beta: EWF20_13700, EWF20_14355.
- 2-Oxoglutarate <=> Succinyl-CoA. 2-Oxoglutarate + CoA + NAD+ <=> Succinyl-CoA + CO2 + NADH + H+ (R08549, EC 1.2.1.105). Catalysed by dihydrolipoyl dehydrogenase: EWF20_04820, EWF20_09525, EWF20_11975, EWF20_12065.
- D-Glycerate <=> 2-Phospho-D-glycerate. D-Glycerate + ATP <=> 2-Phospho-D-glycerate + ADP (R08572, EC 2.7.1.165). Catalysed by glycerate 2-kinase: EWF20_12330.
- Ammonia <=> L-Glutamine. L-Glutamine + H2O <=> L-Glutamate + Ammonia (R00256, EC 3.5.1.2, 6.3.5.5). Catalysed by carbamoyl-phosphate synthase large subunit: carB; carbamoyl-phosphate synthase small subunit: carA; phosphoribosylformylglycinamidine synthase subunit PurQ / glutaminase: purQ (EWF20_09565).
- D-Fructose 1,6-bisphosphate <=> Glycerone phosphate + D-Glyceraldehyde 3-phosphate (R01068, EC 4.1.2.13). Catalysed by fructose-bisphosphate aldolase, class I: EWF20_13940.
- D-Glyceraldehyde 3-phosphate <=> Glycerone phosphate (R01015, EC 5.3.1.1). Catalysed by triosephosphate isomerase (TIM): tpiA (EWF20_12305).
- D-Glyceraldehyde 3-phosphate <=> 3-Phospho-D-glyceroyl phosphate. D-Glyceraldehyde 3-phosphate + Orthophosphate + NAD+ <=> 3-Phospho-D-glyceroyl phosphate + NADH + H+ (R01061, EC 1.2.1.59). Catalysed by glyceraldehyde-3-phosphate dehydrogenase (NAD(P)+) (phosphorylating): EWF20_08810.
- D-Glyceraldehyde 3-phosphate <=> 3-Phospho-D-glyceroyl phosphate. D-Glyceraldehyde 3-phosphate + Orthophosphate + NADP+ <=> 3-Phospho-D-glyceroyl phosphate + NADPH + H+ (R01063, EC 1.2.1.59). Catalysed by glyceraldehyde-3-phosphate dehydrogenase (NAD(P)+) (phosphorylating): EWF20_08810.
- D-Glyceraldehyde 3-phosphate + D-Fructose 6-phosphate <=> D-Erythrose 4-phosphate + D-Xylulose 5-phosphate. D-Fructose 6-phosphate + D-Glyceraldehyde 3-phosphate <=> D-Erythrose 4-phosphate + D-Xylulose 5-phosphate (R01067, EC 2.2.1.1). Catalysed by transketolase: EWF20_13545.
- D-Glyceraldehyde 3-phosphate + Sedoheptulose 7-phosphate <=> D-Xylulose 5-phosphate + D-Ribose 5-phosphate. Sedoheptulose 7-phosphate + D-Glyceraldehyde 3-phosphate <=> D-Ribose 5-phosphate + D-Xylulose 5-phosphate (R01641, EC 2.2.1.1). Catalysed by transketolase: EWF20_13545.
- D-Ribose 5-phosphate <=> 5-Phospho-alpha-D-ribose 1-diphosphate. ATP + D-Ribose 5-phosphate <=> AMP + 5-Phospho-alpha-D-ribose 1-diphosphate (R01049, EC 2.7.6.1). Catalysed by ribose-phosphate pyrophosphokinase: EWF20_07810.
- D-Ribose 5-phosphate <=> D-Ribulose 5-phosphate (R01056, EC 5.3.1.6). Catalysed by ribose 5-phosphate isomerase A: rpiA (EWF20_08735).
- 2-Oxoadipate <=> Glutaryl-CoA. 2-Oxoadipate + CoA + NAD+ <=> Glutaryl-CoA + CO2 + NADH + H+ (R01933, EC 1.2.1.-). Catalysed by dihydrolipoyl dehydrogenase: EWF20_04820, EWF20_09525, EWF20_11975, EWF20_12065.
- S-Adenosyl-L-methionine <=> S-Adenosylmethioninamine. S-Adenosyl-L-methionine + H+ <=> S-Adenosylmethioninamine + CO2 (R00178, EC 4.1.1.50). Catalysed by S-adenosylmethionine decarboxylase: speD (EWF20_08775), speD (EWF20_09345).
- Agmatine <=> Putrescine. Agmatine + H2O <=> Putrescine + Urea (R01157, EC 3.5.3.11). Catalysed by agmatinase: speB (EWF20_02950).
- Propanoyl-CoA <=> (S)-Methylmalonyl-CoA. ATP + Propanoyl-CoA + HCO3- <=> ADP + Orthophosphate + (S)-Methylmalonyl-CoA (R01859, EC 6.4.1.3). Catalysed by acetyl-CoA/propionyl-CoA carboxylase: EWF20_04345; acetyl-CoA/propionyl-CoA carboxylase: EWF20_04335; biotin carboxyl carrier protein: EWF20_04340.
- Isocitrate <=> Oxalosuccinate. Isocitrate + NADP+ <=> Oxalosuccinate + NADPH + H+ (R01899, EC 1.1.1.42). Catalysed by isocitrate dehydrogenase: EWF20_13010.
- Oxalosuccinate <=> 2-Oxoglutarate. Oxalosuccinate <=> 2-Oxoglutarate + CO2 (R00268, EC 1.1.1.42). Catalysed by isocitrate dehydrogenase: EWF20_13010.
- (S)-Malate <=> Fumarate. (S)-Malate <=> Fumarate + H2O (R01082, EC 4.2.1.2). Catalysed by fumarate hydratase, class II: EWF20_12275.
- D-Glucose 1-phosphate <=> alpha-D-Glucose 6-phosphate (R00959, EC 5.4.2.2). Catalysed by phosphomannomutase / phosphoglucomutase: glmM.
- D-Glucose 1-phosphate <=> D-Glucose 6-phosphate (R08639, EC 5.4.2.2). Catalysed by phosphomannomutase / phosphoglucomutase: glmM.
- D-Glucose <=> D-Glucono-1,5-lactone. D-Glucose + NADP+ <=> D-Glucono-1,5-lactone + NADPH + H+ (R07147, EC 1.1.1.359). Catalysed by aldose 1-dehydrogenase [NAD(P)+]: EWF20_10710.
- D-Glucose 6-phosphate <=> 1D-myo-Inositol 3-phosphate (R07324, EC 5.5.1.4). Catalysed by myo-inositol-1-phosphate synthase: EWF20_08355, EWF20_13305.
- 1D-myo-Inositol 3-phosphate <=> myo-Inositol. 1D-myo-Inositol 3-phosphate + H2O <=> myo-Inositol + Orthophosphate (R01187, EC 3.1.3.25). Catalysed by myo-inositol-1(or 4)-monophosphatase: EWF20_04110.
- Starch <=> D-Glucose 1-phosphate. Starch + Orthophosphate <=> Amylose + D-Glucose 1-phosphate (R02111, EC 2.4.1.1). Catalysed by glycogen phosphorylase: EWF20_05940.
- O-Succinyl-L-homoserine <=> Succinate + L-Cystathionine. O-Succinyl-L-homoserine + L-Cysteine <=> L-Cystathionine + Succinate (R03260, EC 2.5.1.48). Catalysed by cystathionine gamma-synthase: EWF20_03890.
- Succinate <=> Succinyl-CoA. ATP + Succinate + CoA <=> ADP + Orthophosphate + Succinyl-CoA (R00405, EC 6.2.1.5). Catalysed by succinyl-CoA synthetase alpha subunit: sucD (EWF20_07635); succinyl-CoA synthetase beta subunit: EWF20_07630.
- Succinate <=> Fumarate. Quinone + Succinate <=> Hydroquinone + Fumarate (R02164, EC 1.3.5.1). Catalysed by succinate dehydrogenase flavoprotein subunit: EWF20_03840; succinate dehydrogenase iron-sulfur subunit: EWF20_03845; succinate dehydrogenase cytochrome b subunit: EWF20_03850; succinate dehydrogenase subunit D: EWF20_03855.
- Aminofructose 6-phosphate <=> Iminoerythrose 4-phosphate. Aminofructose 6-phosphate + D-Ribose 5-phosphate <=> Iminoerythrose 4-phosphate + Sedoheptulose 7-phosphate (R06590, EC 2.2.1.1). Catalysed by transketolase: EWF20_13545.
- AMP <=> ADP. ATP + AMP <=> 2 ADP (R00127, EC 2.7.4.3). Catalysed by adenylate kinase: EWF20_01770.
- Sulfate <=> Adenylyl sulfate. ATP + Sulfate <=> Diphosphate + Adenylyl sulfate (R00529, EC 2.7.7.4). Catalysed by sulfate adenylyltransferase: sat (EWF20_00215).
- Ethanol <=> Acetaldehyde. Ethanol + NAD+ <=> Acetaldehyde + NADH + H+ (R00754, EC 1.1.1.1). Catalysed by alcohol dehydrogenase: EWF20_11165; alcohol dehydrogenase, propanol-preferring: EWF20_00280, EWF20_00965, EWF20_01005, EWF20_01195.
- (S)-3-Hydroxybutanoyl-CoA <=> Crotonoyl-CoA. (S)-3-Hydroxybutanoyl-CoA <=> Crotonoyl-CoA + H2O (R03026, EC 4.2.1.17). Catalysed by enoyl-CoA hydratase: EWF20_14280.
- 5'-Phosphoribosyl-N-formylglycinamide <=> 2-(Formamido)-N1-(5'-phosphoribosyl)acetamidine. ATP + 5'-Phosphoribosyl-N-formylglycinamide + L-Glutamine + H2O <=> ADP + Orthophosphate + 2-(Formamido)-N1-(5'-phosphoribosyl)acetamidine + L-Glutamate (R04463, EC 6.3.5.3). Catalysed by phosphoribosylformylglycinamidine synthase subunit PurS: purS (EWF20_09560); phosphoribosylformylglycinamidine synthase subunit PurQ / glutaminase: purQ; phosphoribosylformylglycinamidine synthase subunit PurL: purL (EWF20_09570).
- Aminoimidazole ribotide <=> 5-Carboxyamino-1-(5-phospho-D-ribosyl)imidazole. ATP + Aminoimidazole ribotide + HCO3- <=> ADP + Orthophosphate + 5-Carboxyamino-1-(5-phospho-D-ribosyl)imidazole (R07404, EC 6.3.4.18). Catalysed by 5-(carboxyamino)imidazole ribonucleotide synthase: EWF20_05495.
- 5-Carboxyamino-1-(5-phospho-D-ribosyl)imidazole <=> 1-(5-Phospho-D-ribosyl)-5-amino-4-imidazolecarboxylate (R07405, EC 5.4.99.18). Catalysed by 5-(carboxyamino)imidazole ribonucleotide mutase: purE (EWF20_05490).
- (2S,3S)-3-Hydroxy-2-methylbutanoyl-CoA <=> 2-Methylbut-2-enoyl-CoA. (2S,3S)-3-Hydroxy-2-methylbutanoyl-CoA <=> 2-Methylbut-2-enoyl-CoA + H2O (R04204, EC 4.2.1.17). Catalysed by enoyl-CoA hydratase: EWF20_14280.
- Links UDP-glucose and UDP-6-sulfoquinovose. UDP-glucose + Sulfite <=> UDP-6-sulfoquinovose + H2O (R05775, EC 3.13.1.1). Catalysed by UDP-sulfoquinovose synthase: EWF20_13955.
- Enzyme N6-(dihydrolipoyl)lysine + NAD+ <=> Enzyme N6-(lipoyl)lysine + NADH + H+ (R07618, EC 1.8.1.4). Catalysed by dihydrolipoyl dehydrogenase: EWF20_04820, EWF20_09525, EWF20_11975, EWF20_12065.

This pathway is Biosynthesis of secondary metabolites - Sulfolobus sp. S-194.
KEGG pathway sull01110
Class: Pathway map

[Modules complete in this genome]
- Tryptophan biosynthesis, chorismate => tryptophan (M00023)
- C5 isoprenoid biosynthesis, mevalonate pathway (M00095)
- Leucine biosynthesis, 2-oxoisovalerate => 2-oxoisocaproate (M00432)
- dTDP-L-Rha biosynthesis, Glc-1P => dTDP-L-Rha (M00793)

[Related pathways]
- Glycolysis / Gluconeogenesis; Citrate cycle (TCA cycle); Pentose phosphate pathway; Ascorbate and aldarate metabolism; Ubiquinone and other terpenoid-quinone biosynthesis; Arginine biosynthesis; Purine metabolism; Alanine, aspartate and glutamate metabolism; Glycine, serine and threonine metabolism; Monobactam biosynthesis; Cysteine and methionine metabolism; Valine, leucine and isoleucine degradation; Valine, leucine and isoleucine biosynthesis; Lysine biosynthesis; Histidine metabolism; Tryptophan metabolism; Phenylalanine, tyrosine and tryptophan biosynthesis; Novobiocin biosynthesis; Cyanoamino acid metabolism; Starch and sucrose metabolism; Streptomycin biosynthesis; Polyketide sugar unit biosynthesis; Acarbose and validamycin biosynthesis; Glycerophospholipid metabolism; alpha-Linolenic acid metabolism; Glyoxylate and dicarboxylate metabolism; Butanoate metabolism; Riboflavin metabolism; Pantothenate and CoA biosynthesis; Porphyrin metabolism; Terpenoid backbone biosynthesis
